GEM_coregene_L_jensenii_in_MRS (Wannesvb/2025_GEMS_syncom_vagina): Citric Acid Cycle
Organism: Lactobacillus jensenii
5 reactions and 7 genes.
The model file names no subsystems; reactions are grouped by the subsystem or pathway that their identifiers have in BiGG, VMH, KEGG or MetaCyc, so a group may be only a fragment of its pathway.

reaction | equation | compartment | EC | gene rule | PMID
CITL: Citrate lyase | Citrate => Acetate + Oxaloacetate | cytosol | 4.1.3.6 | GCF_027155805_1_ASM2715580v1_protein_faa_WP_285016156_1 or (GCF_012029775_1_ASM1202977v1_protein_faa_WP_021350414_1 and GCF_027155805_1_ASM2715580v1_protein_faa_WP_285016156_1) or (GCF_022454245_1_ASM2245424v1_protein_faa_WP_006584824_1 and GCF_027155805_1_ASM2715580v1_protein_faa_WP_285016156_1) or (GCF_002863405_1_ASM286340v1_protein_faa_WP_006584823_1 and GCF_022454245_1_ASM2245424v1_protein_faa_WP_006584824_1 and GCF_027155805_1_ASM2715580v1_protein_faa_WP_285016156_1) | -
MDH: Malate dehydrogenase | L-Malate + NAD+ <=> H+ + NADH + Oxaloacetate | cytosol | 1.1.1.299, 1.1.1.37 | GCF_007786035_1_ASM778603v1_protein_faa_WP_006584829_1 | -
FUM: Fumarase | Fumarate + H2O <=> L-Malate | cytosol | 4.2.1.2 | GCF_001012665_1_IM18_1v1_protein_faa_WP_006584835_1 | -
SUCD1: Succinate dehydrogenase | FADH2 + Fumarate => FAD + Succinate | cytosol | 1.3.5.1 | GCF_022454245_1_ASM2245424v1_protein_faa_WP_006585593_1 | -
SUCOAS: Succinyl-CoA synthetase (ADP-forming) | ATP + CoA + Succinate <=> ADP + Phosphate + Succinyl-CoA | cytosol | 6.2.1.5 | - | -